Pathway: Two-component system - Cutibacterium acnes KCOM 1861 (= ChDC B594)
KEGG pathway cacn02020
Organism: Cutibacterium acnes KCOM 1861 (= ChDC B594) (Prokaryotes > Bacteria > Actinomycetota > Cutibacterium)
Genes are placed on KEGG's reference pathway by orthology. The organism may not use every step.
Class: Environmental Information Processing > Signal transduction

[Interactions and regulation (reference wiring, genes placed by orthology)]
- Orthophosphate is linked to RN83_02275 [senX3] (relation type not given).
- RN83_02275 [senX3] activates RN83_02270 [regX3] by phosphorylation.
- RN83_02270 [regX3] induces expression of RN83_02180 [pstS] and RN83_02275 [senX3].
- Potassium cation activates RN83_01030 [kdpD].
- RN83_01030 [kdpD] activates RN83_01035 [kdpE] by phosphorylation.
- RN83_01035 [kdpE] induces expression of RN83_01015 [kdpA], RN83_01020 [kdpB] and RN83_01025 [kdpC].
- RN83_02550 [desK] activates RN83_02560 [desR] by phosphorylation.
- RN83_10780 [mprB] activates RN83_10775 [mprA] by phosphorylation.
- RN83_10775 [mprA] induces expression of RN83_00160 [pepD].
- RN83_07055 [mtrB] activates RN83_07060 [mtrA] by phosphorylation.
- RN83_07060 [mtrA] induces expression of RN83_00420 [dnaA].

[Genes]
- RN83_02275: histidine kinase [K07768; EC 2.7.13.3]
- RN83_02270: XRE family transcriptional regulator [K07776]
- RN83_02180: phosphate-binding protein [K02040]
- RN83_01030: histidine kinase [K07646; EC 2.7.13.3]
- RN83_01035: Fis family transcriptional regulator [K07667]
- RN83_01015: potassium-transporting ATPase subunit A [K01546]
- RN83_01020: potassium transporter KtrB [K01547; EC 7.2.2.6]
- RN83_01025: potassium transporter KtrA [K01548]
- RN83_03765: cytochrome C oxidase subunit I [K02259; EC 1.17.99.9]
- RN83_08255: cytochrome oxidase assembly protein [K02259; EC 1.17.99.9]
- RN83_10780: histidine kinase [K07653; EC 2.7.13.3]
- RN83_10775: transcriptional regulator [K07669]
- RN83_00160: trypsin [K08372; EC 3.4.21.-]
- RN83_07055: histidine kinase [K07654; EC 2.7.13.3]
- RN83_07060: PhoP family transcriptional regulator [K07670]
- RN83_00420: chromosomal replication initiation protein [K02313]
- RN83_09885: malyl-CoA thiolesterase [K01644; EC 4.1.3.34]
- RN83_02035: malate oxidoreductase [K00027; EC 1.1.1.38]
- RN83_04810: malate dehydrogenase [K00027; EC 1.1.1.38]
- RN83_05820: formate permease [K08177]
- RN83_03070: nitrate reductase [K00370; EC 1.7.5.1, 1.7.99.-]
- narY (RN83_03065): nitrate reductase [K00371; EC 1.7.5.1, 1.7.99.-]
- RN83_03055: nitrate reductase [K00374; EC 1.7.5.1, 1.7.99.-]
- RN83_03060: nitrate reductase [K00373]
- RN83_02550: histidine kinase [K07778; EC 2.7.13.3]
- RN83_02560: MerR family transcriptional regulator [K07693]
- RN83_00635: hypothetical protein [K02651]
- RN83_00620: secretion protein [K02283; EC 7.4.2.8]
- RN83_01635: pilus assembly protein CpaF [K02283; EC 7.4.2.8]
- RN83_00625: hypothetical protein [K12510]
- RN83_01640: pilus assembly protein TadB [K12510]
- RN83_00630: hypothetical protein [K12511]
- RN83_01650: type II secretion protein F [K12511]
- RN83_03855: glutamine synthetase [K01915; EC 6.3.1.2]
- RN83_03890: glutamine synthetase [K01915; EC 6.3.1.2]
- RN83_01595: transcriptional regulator [K10914]
- RN83_01325: cytochrome BD ubiquinol oxidase subunit I [K00425; EC 7.1.1.7]
- RN83_01320: cytochrome C oxidase assembly protein [K00426; EC 7.1.1.7]
- RN83_10765: protein tyrosine phosphatase [K25307; EC 3.1.3.48]
- RN83_01195: UDP-N-acetylglucosamine 2-epimerase [K01791; EC 5.1.3.14]
